Biosynthesis of nucleotide sugars - Antarctobacter heliothermus
KEGG pathway aht01250
Organism: Antarctobacter heliothermus (Prokaryotes > Bacteria > Alphaproteobacteria > Antarctobacter)
Projected from a reference pathway through KEGG orthologs, so not all of it need apply to this organism.
Class: Pathway map

[UDP-MurNAc biosynthesis, Fru-6P => UDP-MurNAc (module M00995, complete in this genome)]
(1) D-Fructose 6-phosphate => D-Glucosamine 6-phosphate. L-Glutamine + D-Fructose 6-phosphate <=> L-Glutamate + D-Glucosamine 6-phosphate (R00768, EC 2.6.1.16). Catalysed by glutamine---fructose-6-phosphate transaminase (isomerizing): ANTHELSMS3_01325, ANTHELSMS3_03055.
(2) D-Glucosamine 6-phosphate => alpha-D-Glucosamine 1-phosphate. alpha-D-Glucosamine 1-phosphate <=> D-Glucosamine 6-phosphate (R02060, EC 5.4.2.10). Catalysed by phosphoglucosamine mutase: ANTHELSMS3_04004.
(3) alpha-D-Glucosamine 1-phosphate => N-Acetyl-alpha-D-glucosamine 1-phosphate. Acetyl-CoA + alpha-D-Glucosamine 1-phosphate <=> CoA + N-Acetyl-alpha-D-glucosamine 1-phosphate (R05332, EC 2.3.1.157). Catalysed by bifunctional UDP-N-acetylglucosamine pyrophosphorylase / glucosamine-1-phosphate N-acetyltransferase: ANTHELSMS3_03056.
(4) N-Acetyl-alpha-D-glucosamine 1-phosphate => UDP-N-acetyl-alpha-D-glucosamine. UTP + N-Acetyl-alpha-D-glucosamine 1-phosphate <=> Diphosphate + UDP-N-acetyl-alpha-D-glucosamine (R00416, EC 2.7.7.23). Catalysed by bifunctional UDP-N-acetylglucosamine pyrophosphorylase / glucosamine-1-phosphate N-acetyltransferase: ANTHELSMS3_03056.
(5) UDP-N-acetyl-alpha-D-glucosamine => UDP-N-acetyl-3-(1-carboxyvinyl)-D-glucosamine. Phosphoenolpyruvate + UDP-N-acetyl-alpha-D-glucosamine <=> UDP-N-acetyl-3-(1-carboxyvinyl)-D-glucosamine + Orthophosphate (R00660, EC 2.5.1.7). Catalysed by UDP-N-acetylglucosamine 1-carboxyvinyltransferase: murA (ANTHELSMS3_04385).
(6) UDP-N-acetyl-3-(1-carboxyvinyl)-D-glucosamine => UDP-N-acetylmuramate. UDP-N-acetylmuramate + NAD+ <=> UDP-N-acetyl-3-(1-carboxyvinyl)-D-glucosamine + NADH + H+ (R03191, EC 1.3.1.98). Catalysed by UDP-N-acetylmuramate dehydrogenase: murB (ANTHELSMS3_04265). Alternatively: UDP-N-acetylmuramate + NADP+ <=> UDP-N-acetyl-3-(1-carboxyvinyl)-D-glucosamine + NADPH + H+ (R03192, EC 1.3.1.98). Catalysed by UDP-N-acetylmuramate dehydrogenase: murB.

[dTDP-L-Rha biosynthesis, Glc-1P => dTDP-L-Rha (module M00793, complete in this genome)]
(1) D-Glucose 1-phosphate => dTDP-glucose. dTTP + D-Glucose 1-phosphate <=> Diphosphate + dTDP-glucose (R02328, EC 2.7.7.24). Catalysed by glucose-1-phosphate thymidylyltransferase: rmlA (ANTHELSMS3_00031).
(2) dTDP-glucose => dTDP-4-oxo-6-deoxy-D-glucose. dTDP-glucose <=> dTDP-4-oxo-6-deoxy-D-glucose + H2O (R06513, EC 4.2.1.46). Catalysed by dTDP-glucose 4,6-dehydratase: ANTHELSMS3_00033.
(3) dTDP-4-oxo-6-deoxy-D-glucose <=> dTDP-4-dehydro-beta-L-rhamnose (R06514, EC 5.1.3.13). Catalysed by dTDP-4-dehydrorhamnose 3,5-epimerase: rfbC (ANTHELSMS3_00032).
(4) dTDP-4-dehydro-beta-L-rhamnose => dTDP-L-rhamnose. dTDP-L-rhamnose + NADP+ <=> dTDP-4-dehydro-beta-L-rhamnose + NADPH + H+ (R02777, EC 1.1.1.133). Catalysed by dTDP-4-dehydrorhamnose reductase: rfbD (ANTHELSMS3_00034).

[UDP-Glc biosynthesis, Glc => UDP-Glc (module M00549, complete in this genome)]
(1) alpha-D-Glucose => alpha-D-Glucose 6-phosphate. ATP + alpha-D-Glucose <=> ADP + alpha-D-Glucose 6-phosphate (R01786, EC 2.7.1.2). Catalysed by glucokinase: glk (ANTHELSMS3_02877).
(2) alpha-D-Glucose 6-phosphate => D-Glucose 1-phosphate. D-Glucose 1-phosphate <=> alpha-D-Glucose 6-phosphate (R00959, EC 5.4.2.2). Catalysed by phosphoglucomutase: pgm (ANTHELSMS3_00769).
(3) D-Glucose 1-phosphate => UDP-glucose. UTP + D-Glucose 1-phosphate <=> Diphosphate + UDP-glucose (R00289, EC 2.7.7.9). Catalysed by UTP--glucose-1-phosphate uridylyltransferase: gtaB (ANTHELSMS3_00790).

[GDP-Man biosynthesis, Fru-6P => GDP-Man (module M01000, complete in this genome)]
(1) D-Fructose 6-phosphate <=> D-Mannose 6-phosphate. D-Mannose 6-phosphate <=> D-Fructose 6-phosphate (R00772, EC 5.3.1.8). Catalysed by mannose-1-phosphate guanylyltransferase / mannose-6-phosphate isomerase: cpsB (ANTHELSMS3_04674).
(2) D-Mannose 6-phosphate <=> D-Mannose 1-phosphate (R01818, EC 5.4.2.8). Catalysed by phosphomannomutase: ANTHELSMS3_00895.
(3) D-Mannose 1-phosphate => GDP-mannose. GTP + D-Mannose 1-phosphate <=> Diphosphate + GDP-mannose (R00885, EC 2.7.7.13). Catalysed by mannose-1-phosphate guanylyltransferase / mannose-6-phosphate isomerase: cpsB.

[GDP-L-Fuc biosynthesis, GDP-Man => GDP-L-Fuc (module M01016, complete in this genome)]
(1) GDP-mannose => GDP-4-dehydro-6-deoxy-D-mannose. GDP-mannose <=> GDP-4-dehydro-6-deoxy-D-mannose + H2O (R00888, EC 4.2.1.47). Catalysed by GDPmannose 4,6-dehydratase: ANTHELSMS3_00604, ANTHELSMS3_04699.
(2) GDP-4-dehydro-6-deoxy-D-mannose => GDP-L-fucose. GDP-L-fucose + NADP+ <=> GDP-4-dehydro-6-deoxy-D-mannose + NADPH + H+ (R05692, EC 1.1.1.271). Catalysed by GDP-L-fucose synthase: fcl (ANTHELSMS3_00603).

[UDP-GlcA/GalA biosynthesis, UDP-Glc => UDP-GlcA => UDP-GalA (module M00999, complete in this genome)]
(1) UDP-glucose => UDP-glucuronate. UDP-glucose + H2O + 2 NAD+ <=> UDP-glucuronate + 2 NADH + 2 H+ (R00286, EC 1.1.1.22). Catalysed by UDPglucose 6-dehydrogenase: rkpK (ANTHELSMS3_00891).
(2) UDP-glucuronate <=> UDP-D-galacturonate (R01385, EC 5.1.3.6). Catalysed by UDP-glucuronate 4-epimerase: ANTHELSMS3_00554, galE1 (ANTHELSMS3_01096), ANTHELSMS3_04970.

[CMP-KDO biosynthesis, ribulose-5P => CMP-KDO (module M00063, partly present)]
(1) D-Ribulose 5-phosphate => D-Arabinose 5-phosphate. D-Arabinose 5-phosphate <=> D-Ribulose 5-phosphate (R01530, EC 5.3.1.13). Catalysed by arabinose-5-phosphate isomerase: kdsD (ANTHELSMS3_00892).
(2) D-Arabinose 5-phosphate => 3-Deoxy-D-manno-octulosonate 8-phosphate. 3-Deoxy-D-manno-octulosonate 8-phosphate + Orthophosphate <=> Phosphoenolpyruvate + D-Arabinose 5-phosphate + H2O (R03254, EC 2.5.1.55). Catalysed by 2-dehydro-3-deoxyphosphooctonate aldolase (KDO 8-P synthase): kdsA (ANTHELSMS3_00894).
(3) 3-Deoxy-D-manno-octulosonate 8-phosphate => 3-Deoxy-D-manno-octulosonate. Reaction R03350. No gene is listed for this step.
(4) 3-Deoxy-D-manno-octulosonate => CMP-3-deoxy-D-manno-octulosonate. CTP + 3-Deoxy-D-manno-octulosonate <=> Diphosphate + CMP-3-deoxy-D-manno-octulosonate (R03351, EC 2.7.7.38). Catalysed by 3-deoxy-manno-octulosonate cytidylyltransferase (CMP-KDO synthetase): kdsB (ANTHELSMS3_00893).

[UDP-MurNAc biosynthesis, anhMurNAc => UDP-MurNAc (module M00996, partly present)]
(1) 1,6-Anhydro-N-acetyl-beta-muramate => N-Acetylmuramic acid 6-phosphate. ATP + 1,6-Anhydro-N-acetyl-beta-muramate + H2O <=> ADP + N-Acetylmuramic acid 6-phosphate (R12755, EC 2.7.1.170). Catalysed by anhydro-N-acetylmuramic acid kinase: anmK (ANTHELSMS3_03051).
(2) N-Acetylmuramic acid 6-phosphate => N-Acetylmuramate. Reaction R11785. No gene is listed for this step.
(3) N-Acetylmuramate => N-Acetylmuramic acid alpha-1-phosphate. N-Acetylmuramate + ATP <=> N-Acetylmuramic acid alpha-1-phosphate + ADP (R11024, EC 2.7.1.221). Catalysed by N-acetylmuramate 1-kinase: ANTHELSMS3_00975.
(4) N-Acetylmuramic acid alpha-1-phosphate => UDP-N-acetylmuramate. N-Acetylmuramic acid alpha-1-phosphate + UTP <=> UDP-N-acetylmuramate + Diphosphate (R11025, EC 2.7.7.99). Catalysed by N-acetyl-alpha-D-muramate 1-phosphate uridylyltransferase: ANTHELSMS3_00976.

[UDP-GalNAcA biosynthesis, UDP-GlcNAc => UDP-GalNAcA (module M01036, partly present)]
(1) UDP-N-acetyl-alpha-D-glucosamine => UDP-N-acetyl-2-amino-2-deoxy-D-glucuronate. UDP-N-acetyl-alpha-D-glucosamine + 2 NAD+ + H2O <=> UDP-N-acetyl-2-amino-2-deoxy-D-glucuronate + 2 NADH + 2 H+ (R00421, EC 1.1.1.136). Catalysed by UDP-N-acetyl-D-glucosamine/UDP-N-acetyl-D-galactosamine dehydrogenase: wbpA (ANTHELSMS3_00551).
(2) UDP-N-acetyl-2-amino-2-deoxy-D-glucuronate <=> UDP-N-acetyl-D-galactosaminuronic acid. Reaction R08706. No gene is listed for this step.
(3) From the substrate of step 1: UDP-N-acetyl-alpha-D-glucosamine <=> UDP-N-acetyl-D-galactosamine. Reaction R00418. No gene is listed for this step.
(4) UDP-N-acetyl-D-galactosamine => UDP-N-acetyl-D-galactosaminuronic acid. UDP-N-acetyl-D-galactosamine + 2 NAD+ + H2O <=> UDP-N-acetyl-D-galactosaminuronic acid + 2 NADH + 2 H+ (R06894, EC 1.1.1.-). Catalysed by UDP-N-acetyl-D-glucosamine/UDP-N-acetyl-D-galactosamine dehydrogenase: wbpA.

[Further reactions]
UDP-glucose <=> UDP-alpha-D-galactose (R00291, EC 5.1.3.2). Catalysed by UDP-glucose 4-epimerase: ANTHELSMS3_00791, ANTHELSMS3_01043, rmd (ANTHELSMS3_04973).
D-Glucose 1-phosphate => ADP-glucose. ATP + D-Glucose 1-phosphate <=> Diphosphate + ADP-glucose (R00948, EC 2.7.7.27). Catalysed by glucose-1-phosphate adenylyltransferase: glgC (ANTHELSMS3_00765).
alpha-D-Glucose 6-phosphate <=> D-Fructose 6-phosphate (R13199, EC 5.3.1.9). Catalysed by glucose-6-phosphate isomerase: pgi (ANTHELSMS3_02749).
UDP-glucose => UDP-6-sulfoquinovose. UDP-glucose + Sulfite <=> UDP-6-sulfoquinovose + H2O (R05775, EC 3.13.1.1). Catalysed by UDP-sulfoquinovose synthase: ANTHELSMS3_03114.
N-Acetyl-D-glucosamine => N-Acetyl-alpha-D-glucosamine 1-phosphate. N-Acetyl-D-glucosamine + ATP <=> N-Acetyl-alpha-D-glucosamine 1-phosphate + ADP (R08968, EC 2.7.1.162, 2.7.1.-). Catalysed by N-acetylmuramate 1-kinase: ANTHELSMS3_00975.
D-Fructose => D-Fructose 6-phosphate. ATP + D-Fructose <=> ADP + D-Fructose 6-phosphate (R00760, EC 2.7.1.4). Catalysed by fructokinase: scrK (ANTHELSMS3_01562).

[Modules complete in this genome]
UDP-Glc biosynthesis, Glc => UDP-Glc (M00549)
dTDP-L-Rha biosynthesis, Glc-1P => dTDP-L-Rha (M00793)
UDP-GlcNAc biosynthesis, prokaryotes, Fru-6P => UDP-GlcNAc (M00909)
UDP-MurNAc biosynthesis, Fru-6P => UDP-MurNAc (M00995)
GDP-L-Fuc biosynthesis, GDP-Man => GDP-L-Fuc (M01016)
UDP-GlcA/GalA biosynthesis, UDP-Glc => UDP-GlcA => UDP-GalA (M00999)
GDP-Man biosynthesis, Fru-6P => GDP-Man (M01000)
